AGORA2 Stenotrophomonas maltophilia AU12 09: Taurine and hypotaurine metabolism
Organism: Stenotrophomonas maltophilia AU12 09
3 reactions and 3 genes.

reaction | equation | compartment | EC | gene rule | PMID
3-Sulfoalanine Carboxy-Lyase | L-cysteate(1-) + H+ → CO2 + Taurine | cytosol | 4.1.1.15, 4.1.1.29 | WP_005419973.1 | -
L-arginine:taurine amidinotransferase | L-arginine + Taurine ⇌ Ornithine + Taurocyamine | cytosol | - | C405_RS18610 | -
Hypotaurine:NAD+ Oxidoreductase | H2O + Hypotaurine + NAD+ ⇌ H+ + NADH + Taurine | cytosol | - | WP_005418027.1 | -

Genes: WP_005419973.1, C405_RS18610, WP_005418027.1